Cysteine and methionine metabolism in Salinibacter ruber DSM 13855
Subsystem of Salinibacter ruber DSM 13855 (ModelSEED/ProjectNotebooks), a genome-scale metabolic model of Salinibacter ruber DSM 13855. It holds 15 reactions and 18 genes.
The model file names no subsystems; reactions are grouped by the subsystem or pathway that their identifiers have in BiGG, VMH, KEGG or MetaCyc, so a group may be only a fragment of its pathway.

1. S-Adenosyl-L-homocysteine hydrolase, EC 3.3.1.1
   H2O + S-Adenosyl-homocysteine <=> Homocysteine + Adenosine  (cytosol)
   Genes: peg_1060

2. O-Acetyl-L-homoserine acetate-lyase (adding methanethiol)
   H2S2O3 + trdrd + O-Acetyl-L-homoserine <=> Acetate + Homocysteine + Sulfite + trdox  (cytosol)
   Genes: peg_441

3. 5-Methyltetrahydropteroyltri-L-glutamate:L-homocysteine, EC 2.1.1.14
   5-Methyltetrahydropteroyltri-L-glutamate + Homocysteine <=> Tetrahydropteroyltri-L-glutamate + L-Methionine  (cytosol)
   Genes: peg_1187 or peg_858

4. L-methionine:oxidized-thioredoxin S-oxidoreductase, EC 1.8.4.13, 1.8.4.14
   H2O + trdox + L-Methionine <=> L-Methionine S-oxide + trdrd  (cytosol)
   Genes: peg_2621 or peg_1006 or peg_2622

5. ATP:L-methione S-adenosyltransferase, EC 2.5.1.6
   H2O + ATP + L-Methionine => S-Adenosyl-L-methionine + Phosphate + PPi  (cytosol)
   Genes: peg_2604

6. 5-Methyltetrahydrofolate:L-homocysteine S-methyltransferase, EC 2.1.1.13
   5-Methyltetrahydrofolate + Homocysteine <=> Tetrahydrofolate + L-Methionine  (cytosol)
   Genes: GAP

7. O-Succinyl-L-homoserine succinate-lyase (adding cysteine), EC 2.5.1.-, 2.5.1.48
   O-Succinyl-L-homoserine + H2S <=> Homocysteine + Succinate + H+  (cytosol)
   Genes: peg_441

8. S-Adenosyl-L-homocysteine homocysteinylribohydrolase, EC 3.2.2.9
   H2O + S-Adenosyl-homocysteine <=> Adenine + S-Ribosylhomocysteine  (cytosol)
   Genes: peg_1469

9. Methylthioadenosine methylthioribohydrolase, EC 3.2.2.16, 3.2.2.9
   H2O + 5-Methylthioadenosine <=> Adenine + 5-Methylthio-D-ribose  (cytosol)
   Genes: peg_1469

10. 5'-Methylthioadenosine:orthophosphate, EC 2.4.2.28
   Phosphate + 5-Methylthioadenosine + H+ <=> methylthioribose-1-phosphate + Adenine  (cytosol)
   Genes: peg_2042

11. 5-Methylthio-5-deoxy-D-ribose-1-phosphate ketol-isomerase, EC 5.3.1.23
   methylthioribose-1-phosphate <=> methylthioribulose-1-phosphate  (cytosol)
   Genes: peg_756

12. Acetyl-CoA:L-homoserine O-acetyltransferase, EC 2.3.1.31
   Acetyl-CoA + L-Homoserine => CoA + O-Acetyl-L-homoserine  (cytosol)
   Genes: peg_442

13. O-Acetyl-L-homoserine acetate-lyase (adding methanethiol), EC 2.5.1.49, 4.2.99.10
   H2S + O-Acetyl-L-homoserine => Acetate + Homocysteine + H+  (cytosol)
   Genes: peg_441

14. L-Cysteine L-homocysteine-lyase (deaminating), EC 4.1.99.1, 4.4.1.1, 4.4.1.28
   H2O + L-Cysteine => H2S + NH3 + Pyruvate  (cytosol)
   Genes: peg_2235 or peg_1287 or peg_1081

15. O3-Acetyl-L-serine acetate-lyase (adding hydrogen sulfide), EC 2.5.1.47, 2.5.1.65
   H2S + O-Acetyl-L-serine => Acetate + L-Cysteine + H+  (cytosol)
   Genes: peg_1926 or peg_2633

Genes: peg_441, peg_2235, peg_1287, peg_1081, peg_2621, peg_1006, peg_2622, peg_1060, peg_1469, peg_2042, peg_2604, peg_1187, peg_858, peg_756, GAP, peg_442, peg_1926, peg_2633